One subsystem of Gut microbiome atlas model msp_0214, a genome-scale metabolic model of Alistipes sp. CAG:268 (metagenomic species pangenome msp_0214): 5 reactions.
The model file names no subsystems; reactions are grouped by the subsystem or pathway that their identifiers have in BiGG, VMH, KEGG or MetaCyc, so a group may be only a fragment of its pathway.

- H2O + S-Formylglutathione -> GSH + Formate + H+ in the cytosol. S-Formylglutathione hydrolase (EC 3.1.2.12), no gene assigned.
- Coenzyme F420 + H2 -> Reduced coenzyme F420 in the cytosol. Hydrogen:(acceptor) oxidoreductase (EC 1.12.98.1), no gene assigned.
- ATP + D-fructose-6-phosphate -> ADP + D-fructose-1,6-bisphosphate in the cytosol. ATP:D-fructose-6-phosphate 1-phosphotransferase (EC 2.7.1.11), no gene assigned.
- H2O + D-fructose-1,6-bisphosphate -> Phosphate + H+ + D-fructose-6-phosphate in the cytosol. D-Fructose-1,6-bisphosphate 1-phosphohydrolase (EC 3.1.3.11), no gene assigned.
- D-fructose-1,6-bisphosphate <-> Glycerone-phosphate + Glyceraldehyde3-phosphate in the cytosol. D-Fructose-1,6-bisphosphate D-glyceraldehyde-3-phosphate-lyase (EC 4.1.2.13), no gene assigned.

Subsystem: Methane metabolism